Heavy Metal Tolerance in an organism or community that the file does not name
Subsystem of universe_gramneg (cdanielmachado/carveme), a genome-scale metabolic model of an organism or community that the file does not name. It holds 6 reactions.
The model file names no subsystems; reactions are grouped by the subsystem or pathway that their identifiers have in BiGG, VMH, KEGG or MetaCyc, so a group may be only a fragment of its pathway.

1. Arsenite transporter via proton antiport  periplasm (ASO3t2pp)
   Arsenite [cytosol] + H+ [periplasm] => Arsenite [periplasm] + H+ [cytosol]

2. Cadmium  Cd2  transport out via proton antiport  cytosolexternal (CD2t5)
   Cadmium [cytosol] + H+ [periplasm] => Cadmium [extracellular space] + H+ [cytosol]

3. Cadmium  Cd2  transport out via proton antiport  periplasmexternal (CD2t6)
   Cadmium [periplasm] + H+ [periplasm] => Cadmium [extracellular space] + H+ [cytosol]

4. Copper  Cu2  transport out via proton antiport  periplasm (CU2t4pp)
   Copper [cytosol] + H+ [periplasm] + Potassium [periplasm] => Copper [periplasm] + H+ [cytosol] + Potassium [cytosol]

5. Zinc  Zn2  transport out via proton antiport  cytosolexternal (ZN2t5)
   H+ [periplasm] + Zinc [cytosol] => H+ [cytosol] + Zinc [extracellular space]

6. Zinc  Zn2  transport out via proton antiport  periplasmexternal (ZN2t6)
   H+ [periplasm] + Zinc [periplasm] => H+ [cytosol] + Zinc [extracellular space]